One subsystem of Model Exported from COBRA Toolbox (hongzhonglu/yeast_GEM_multi_omics_analysis), a genome-scale metabolic model of Saccharomyces cerevisiae S288C: 8 reactions and 7 genes.

- ATP + N-acetyl-L-glutamate => ADP + N-acetyl-L-gamma-glutamyl phosphate in the cytoplasm. acetylglutamate kinase, encoded by ARG56.
- H+ + N-acetyl-L-gamma-glutamyl phosphate + NADPH => 2-acetamido-5-oxopentanoate + NADP(+) + phosphate in the cytoplasm. N-acetyl-g-glutamyl-phosphate reductase, encoded by ARG56.
- 2-acetamido-5-oxopentanoate + L-glutamate => 2-oxoglutarate + N(2)-acetyl-L-ornithine in the cytoplasm. acteylornithine transaminase, encoded by ARG8.
- L-glutamate + N(2)-acetyl-L-ornithine => N-acetyl-L-glutamate + ornithine in the cytoplasm. ornithine transacetylase, encoded by ARG7.
- H2O + L-arginine => ornithine + urea in the cytoplasm. arginase, encoded by CAR1.
- carbamoyl phosphate + ornithine => H+ + L-citrulline + phosphate in the cytoplasm. ornithine carbamoyltransferase, encoded by ARG3.
- ATP + L-aspartate + L-citrulline <=> (N(omega)-L-arginino)succinic acid + AMP + diphosphate + H+ in the cytoplasm. argininosuccinate synthase, encoded by ARG1. MetaNetX ID curated (PR #220)
- (N(omega)-L-arginino)succinic acid <=> fumarate + L-arginine in the cytoplasm. argininosuccinate lyase, encoded by ARG4. MetaNetX ID curated (PR #220)

Subsystem: Arginine biosynthesis